A KEGG organism pathway
Organism: Priestia flexa (Prokaryotes > Bacteria > Bacilli > Priestia) (part 6 of 7)
The steps and any description are KEGG's general ones. This genome's genes are matched to them by orthology.

## Further reactions
* dAMP <=> Deoxyadenosine. ATP + Deoxyadenosine <=> ADP + dAMP (R02089, EC 2.7.1.76). Catalysed by deoxyadenosine/deoxycytidine kinase: BC359_00895.
* L-Methionine <=> Methanethiol. L-Methionine + H2O <=> Methanethiol + Ammonia + 2-Oxobutanoate (R00654, EC 4.4.1.11). Catalysed by methionine-gamma-lyase: BC359_08645.
* L-Methionine <=> L-Methionine S-oxide. L-Methionine + Thioredoxin disulfide + H2O <=> L-Methionine S-oxide + Thioredoxin (R02025, EC 1.8.4.14). Catalysed by L-methionine (R)-S-oxide reductase: BC359_03690.
* Cob(I)yrinate a,c diamide <=> Adenosyl cobyrinate a,c diamide. Cob(I)yrinate a,c diamide + ATP <=> Adenosyl cobyrinate a,c diamide + Triphosphate (R05220, EC 2.5.1.17). Catalysed by cob(I)alamin adenosyltransferase: BC359_13200.
* 1-(5'-Phosphoribosyl)-5-amino-4-imidazolecarboxamide <=> 5-Amino-4-imidazolecarboxyamide. 1-(5'-Phosphoribosyl)-5-amino-4-imidazolecarboxamide + Diphosphate <=> 5-Amino-4-imidazolecarboxyamide + 5-Phospho-alpha-D-ribose 1-diphosphate (R04378, EC 2.4.2.7). Catalysed by adenine phosphoribosyltransferase: BC359_04580.
* Inosine <=> Hypoxanthine. Inosine + H2O <=> Hypoxanthine + D-Ribose (R01770, EC 3.2.2.1). Catalysed by purine nucleosidase: BC359_12685.
* Hypoxanthine <=> Adenine. Adenine + H2O <=> Hypoxanthine + Ammonia (R01244, EC 3.5.4.2). Catalysed by adenine deaminase: BC359_19135, BC359_19575.
* Hypoxanthine <=> Deoxyinosine. Deoxyinosine + Orthophosphate <=> Hypoxanthine + 2-Deoxy-D-ribose 1-phosphate (R02748, EC 2.4.2.1). Catalysed by purine-nucleoside phosphorylase: BC359_05765; purine-nucleoside phosphorylase: BC359_07940.
* IMP <=> Hypoxanthine. IMP + Diphosphate <=> Hypoxanthine + 5-Phospho-alpha-D-ribose 1-diphosphate (R01132, EC 2.4.2.8). Catalysed by hypoxanthine phosphoribosyltransferase: BC359_00545.
* Dimethylallyl diphosphate <=> tRNA containing 6-isopentenyladenosine. Dimethylallyl diphosphate + tRNA adenine <=> Diphosphate + tRNA containing 6-isopentenyladenosine (R01122, EC 2.5.1.75). Catalysed by tRNA dimethylallyltransferase: BC359_07260.
* 3-Methyl-2-oxobutanoic acid <=> L-Valine. L-Valine + H2O + NAD+ <=> 3-Methyl-2-oxobutanoic acid + Ammonia + NADH + H+ (R01434, EC 1.4.1.9). Catalysed by leucine dehydrogenase: BC359_05535.
* 3-Methyl-2-oxobutanoic acid <=> [Dihydrolipoyllysine-residue (2-methylpropanoyl)transferase] S-(2-methylpropanoyl)dihydrolipoyllysine. 3-Methyl-2-oxobutanoic acid + Enzyme N6-(lipoyl)lysine <=> [Dihydrolipoyllysine-residue (2-methylpropanoyl)transferase] S-(2-methylpropanoyl)dihydrolipoyllysine + CO2 (R01701, EC 1.2.4.4). Catalysed by 2-oxoisovalerate dehydrogenase E1 component subunit alpha: BC359_05550; 2-oxoisovalerate dehydrogenase E1 component subunit beta: BC359_05555.
* 2-Oxobutanoate <=> 2-(alpha-Hydroxypropyl)thiamine diphosphate. 2-Oxobutanoate + Thiamin diphosphate <=> 2-(alpha-Hydroxypropyl)thiamine diphosphate + CO2 (R10996, EC 1.2.4.4). Catalysed by 2-oxoisovalerate dehydrogenase E1 component subunit alpha: BC359_05550; 2-oxoisovalerate dehydrogenase E1 component subunit beta: BC359_05555.
* 2-(alpha-Hydroxypropyl)thiamine diphosphate <=> Enzyme N6-(S-propyldihydrolipoyl)lysine. 2-(alpha-Hydroxypropyl)thiamine diphosphate + Enzyme N6-(lipoyl)lysine <=> Enzyme N6-(S-propyldihydrolipoyl)lysine + Thiamin diphosphate (R10997, EC 1.2.4.4). Catalysed by 2-oxoisovalerate dehydrogenase E1 component subunit alpha: BC359_05550; 2-oxoisovalerate dehydrogenase E1 component subunit beta: BC359_05555.
* (S)-3-Methyl-2-oxopentanoic acid <=> L-Isoleucine. L-Isoleucine + NAD+ + H2O <=> (S)-3-Methyl-2-oxopentanoic acid + Ammonia + NADH + H+ (R02196, EC 1.4.1.9). Catalysed by leucine dehydrogenase: BC359_05535.
* (S)-3-Methyl-2-oxopentanoic acid <=> [Dihydrolipoyllysine-residue (2-methylpropanoyl)transferase] S-(2-methylbutanoyl)dihydrolipoyllysine. (S)-3-Methyl-2-oxopentanoic acid + Enzyme N6-(lipoyl)lysine <=> [Dihydrolipoyllysine-residue (2-methylpropanoyl)transferase] S-(2-methylbutanoyl)dihydrolipoyllysine + CO2 (R04225, EC 1.2.4.4). Catalysed by 2-oxoisovalerate dehydrogenase E1 component subunit alpha: BC359_05550; 2-oxoisovalerate dehydrogenase E1 component subunit beta: BC359_05555.
* (S)-2-Methylbutanoyl-CoA <=> [Dihydrolipoyllysine-residue (2-methylpropanoyl)transferase] S-(2-methylbutanoyl)dihydrolipoyllysine. (S)-2-Methylbutanoyl-CoA + Enzyme N6-(dihydrolipoyl)lysine <=> CoA + [Dihydrolipoyllysine-residue (2-methylpropanoyl)transferase] S-(2-methylbutanoyl)dihydrolipoyllysine (R03174, EC 2.3.1.168). Catalysed by 2-oxoisovalerate dehydrogenase E2 component (dihydrolipoyl transacylase): BC359_05560.
* D-Fructose <=> D-Fructose 6-phosphate. ATP + D-Fructose <=> ADP + D-Fructose 6-phosphate (R00760, EC 2.7.1.4). Catalysed by fructokinase: BC359_07990.
* D-Fructose 1-phosphate <=> Glycerone phosphate. D-Fructose 1-phosphate <=> Glycerone phosphate + D-Glyceraldehyde (R02568, EC 4.1.2.13). Catalysed by fructose-bisphosphate aldolase, class II: BC359_01835.
* D-Fructose 1-phosphate <=> D-Fructose 1,6-bisphosphate. ATP + D-Fructose 1-phosphate <=> ADP + D-Fructose 1,6-bisphosphate (R13203, EC 2.7.1.56). Catalysed by 1-phosphofructokinase: BC359_12715.
* D-Fructose <=> D-Fructose 1-phosphate. Protein N(pi)-phospho-L-histidine + D-Fructose <=> Protein histidine + D-Fructose 1-phosphate (R03232, EC 2.7.1.202). Catalysed by fructose PTS system EIIBC or EIIC component: BC359_12710.
* alpha-D-Glucose <=> beta-D-Glucose (R01602, EC 5.1.3.3). Catalysed by aldose 1-epimerase: BC359_19055.
* beta-D-Glucose <=> beta-D-Glucose 6-phosphate. ATP + beta-D-Glucose <=> ADP + beta-D-Glucose 6-phosphate (R01600, EC 2.7.1.2). Catalysed by glucokinase: BC359_05220.
* alpha-D-Glucose 6-phosphate <=> alpha-D-Glucose. Protein N(pi)-phospho-L-histidine + D-Glucose <=> Protein histidine + alpha-D-Glucose 6-phosphate (R02738, EC 2.7.1.199). Catalysed by sugar PTS system EIIA component: BC359_07975; glucose PTS system EIICBA or EIICB component: BC359_14550.
* CTP <=> CMP. CTP + H2O <=> CMP + Diphosphate (R00515, EC 3.6.1.-). Catalysed by nucleoside triphosphate pyrophosphatase: BC359_04385.
* CMP <=> Cytidine. CMP + H2O <=> Cytidine + Orthophosphate (R00511, EC 3.1.3.5). Catalysed by 5'-nucleotidase: BC359_15035; 2',3'-cyclic-nucleotide 2'-phosphodiesterase / 3'-nucleotidase / 5'-nucleotidase: BC359_12035.
* Cytidine <=> Uridine. Cytidine + H2O <=> Uridine + Ammonia (R01878, EC 3.5.4.5). Catalysed by cytidine deaminase: BC359_10105.
* Uracil <=> Cytosine. Cytosine + H2O <=> Uracil + Ammonia (R00974, EC 3.5.4.1). Catalysed by cytosine/creatinine deaminase: BC359_15915.
* CMP <=> Cytidine. ATP + Cytidine <=> ADP + CMP (R00513, EC 2.7.1.48). Catalysed by uridine kinase: BC359_04705, BC359_20530.
* CMP <=> Cytidine. UTP + Cytidine <=> UDP + CMP (R00516). Catalysed by uridine kinase: BC359_04705, BC359_20530.
* CMP <=> Cytidine. GTP + Cytidine <=> GDP + CMP (R00517, EC 2.7.1.48). Catalysed by uridine kinase: BC359_04705, BC359_20530.
* CMP <=> Cytidine. dATP + Cytidine <=> dADP + CMP (R01548). Catalysed by uridine kinase: BC359_04705, BC359_20530.
* CMP <=> Cytidine. dGTP + Cytidine <=> dGDP + CMP (R02091). Catalysed by uridine kinase: BC359_04705, BC359_20530.
* CMP <=> Cytidine. dCTP + Cytidine <=> dCDP + CMP (R02371). Catalysed by uridine kinase: BC359_04705, BC359_20530.
* CMP <=> Cytidine. dUTP + Cytidine <=> dUDP + CMP (R02372). Catalysed by uridine kinase: BC359_04705, BC359_20530.
* CDP <=> CMP. ATP + CMP <=> ADP + CDP (R00512, EC 2.7.4.25). Catalysed by CMP/dCMP kinase: BC359_06010.
* dUDP <=> dUMP. ATP + dUMP <=> ADP + dUDP (R02098, EC 2.7.4.9). Catalysed by dTMP kinase: BC359_00745.
* dUMP <=> dCMP. dCMP + H2O <=> dUMP + Ammonia (R01663, EC 3.5.4.12). Catalysed by dCMP deaminase: BC359_04820.
* L-Lysine <=> (3S)-3,6-Diaminohexanoate (R00461, EC 5.4.3.2). Catalysed by lysine 2,3-aminomutase: BC359_07880.
* D-Lysine <=> 6-Amino-2-oxohexanoate. D-Lysine + 2-Oxo acid <=> 6-Amino-2-oxohexanoate + D-Amino acid (R02851, EC 2.6.1.21). Catalysed by D-alanine transaminase: BC359_07890.
* D-Serine <=> Pyruvate. D-Serine <=> Pyruvate + Ammonia (R00221, EC 4.3.1.18). Catalysed by D-serine dehydratase: BC359_08930, BC359_18755.
* L-Serine <=> Dehydroalanine. L-Serine <=> Dehydroalanine + H2O (R00590, EC 4.3.1.17). Catalysed by L-serine dehydratase: BC359_06605, BC359_06610.
* L-Serine <=> 5,10-Methylenetetrahydromethanopterin. L-Serine + 5,6,7,8-Tetrahydromethanopterin <=> 5,10-Methylenetetrahydromethanopterin + Glycine + H2O (R09099, EC 2.1.2.1). Catalysed by glycine hydroxymethyltransferase: BC359_01915.
* D-Glycerate <=> 2-Hydroxy-3-oxopropanoate. D-Glycerate + NAD+ <=> 2-Hydroxy-3-oxopropanoate + NADH + H+ (R01745, EC 1.1.1.60). Catalysed by 2-hydroxy-3-oxopropionate reductase: BC359_18785.
* D-Glycerate <=> 2-Hydroxy-3-oxopropanoate. D-Glycerate + NADP+ <=> 2-Hydroxy-3-oxopropanoate + NADPH + H+ (R01747, EC 1.1.1.60). Catalysed by 2-hydroxy-3-oxopropionate reductase: BC359_18785.
* Chitobiose <=> N-Acetyl-D-glucosamine. Chitobiose + H2O <=> 2 N-Acetyl-D-glucosamine (R00022, EC 3.2.1.52). Catalysed by beta-N-acetylhexosaminidase: BC359_08215, BC359_15585.
* Uroporphyrinogen I <=> Coproporphyrinogen I. Uroporphyrinogen I <=> Coproporphyrinogen I + 4 CO2 (R04972, EC 4.1.1.37). Catalysed by uroporphyrinogen decarboxylase: BC359_17275.
* Heme <=> Heme O. Heme + H2O + trans,trans-Farnesyl diphosphate <=> Heme O + Diphosphate (R07411, EC 2.5.1.141). Catalysed by heme o synthase: BC359_10940.
* L-Proline <=> Hydroxyproline. L-Proline + 2-Oxoglutarate + Oxygen <=> Hydroxyproline + Succinate + CO2 (R01252, EC 1.14.11.2). Catalysed by prolyl 4-hydroxylase: BC359_19705.
* Hydroxyproline <=> L-1-Pyrroline-3-hydroxy-5-carboxylate. Hydroxyproline + NAD+ <=> L-1-Pyrroline-3-hydroxy-5-carboxylate + NADH + H+ (R03291, EC 1.5.1.2). Catalysed by pyrroline-5-carboxylate reductase: BC359_05680, BC359_12095, BC359_13150.
* Hydroxyproline <=> L-1-Pyrroline-3-hydroxy-5-carboxylate. Hydroxyproline + NADP+ <=> L-1-Pyrroline-3-hydroxy-5-carboxylate + NADPH + H+ (R03293, EC 1.5.1.2). Catalysed by pyrroline-5-carboxylate reductase: BC359_05680, BC359_12095, BC359_13150.
* alpha-D-Ribose 1-phosphate <=> D-Ribose 5-phosphate (R01057, EC 5.4.2.2, 5.4.2.7). Catalysed by phosphoglucomutase: BC359_15425, BC359_17835; phosphopentomutase: BC359_05760.
* UMP <=> UTP. UTP + H2O <=> UMP + Diphosphate (R00662, EC 3.6.1.-). Catalysed by nucleoside triphosphate pyrophosphatase: BC359_04385.
* UMP <=> Uridine. UMP + H2O <=> Uridine + Orthophosphate (R00963, EC 3.1.3.5). Catalysed by 5'-nucleotidase: BC359_15035; 2',3'-cyclic-nucleotide 2'-phosphodiesterase / 3'-nucleotidase / 5'-nucleotidase: BC359_12035.
* UMP <=> Uracil. UMP + Diphosphate <=> Uracil + 5-Phospho-alpha-D-ribose 1-diphosphate (R00966, EC 2.4.2.9). Catalysed by uracil phosphoribosyltransferase: BC359_01920; pyrimidine operon attenuation protein / uracil phosphoribosyltransferase: BC359_06445.
* UMP <=> Uridine. UTP + Uridine <=> UDP + UMP (R00967). Catalysed by uridine kinase: BC359_04705, BC359_20530.
* UMP <=> Uridine. GTP + Uridine <=> GDP + UMP (R00968, EC 2.7.1.48). Catalysed by uridine kinase: BC359_04705, BC359_20530.
* UMP <=> Uridine. ITP + Uridine <=> IDP + UMP (R00970). Catalysed by uridine kinase: BC359_04705, BC359_20530.
* UMP <=> Uridine. dGTP + Uridine <=> dGDP + UMP (R01880). Catalysed by uridine kinase: BC359_04705, BC359_20530.
* UMP <=> Uridine. dTTP + Uridine <=> dTDP + UMP (R02097). Catalysed by uridine kinase: BC359_04705, BC359_20530.
* UMP <=> Uridine. dCTP + Uridine <=> dCDP + UMP (R02327). Catalysed by uridine kinase: BC359_04705, BC359_20530.
* UMP <=> Uridine. dUTP + Uridine <=> dUDP + UMP (R02332). Catalysed by uridine kinase: BC359_04705, BC359_20530.
* Thiamin diphosphate <=> Thiamin monophosphate. Thiamin diphosphate + H2O <=> Thiamin monophosphate + Orthophosphate (R00615, EC 3.6.1.-). Catalysed by ribosome biogenesis GTPase / thiamine phosphate phosphatase: BC359_06565.
* Thiamin diphosphate <=> Thiamin triphosphate. Thiamin diphosphate + ADP <=> Thiamin triphosphate + AMP (R11319, EC 2.7.4.3). Catalysed by adenylate kinase: BC359_00200.
* Inositol 1-phosphate <=> myo-Inositol. Inositol 1-phosphate + H2O <=> myo-Inositol + Orthophosphate (R01185, EC 3.1.3.25). Catalysed by myo-inositol-1(or 4)-monophosphatase: BC359_14240.
* myo-Inositol <=> 2,4,6/3,5-Pentahydroxycyclohexanone. myo-Inositol + NAD+ <=> 2,4,6/3,5-Pentahydroxycyclohexanone + NADH + H+ (R01183, EC 1.1.1.18). Catalysed by myo-inositol 2-dehydrogenase / D-chiro-inositol 1-dehydrogenase: BC359_15700, BC359_15710.
* 2,4,6/3,5-Pentahydroxycyclohexanone <=> 3D-3,5/4-Trihydroxycyclohexane-1,2-dione. 2,4,6/3,5-Pentahydroxycyclohexanone <=> 3D-3,5/4-Trihydroxycyclohexane-1,2-dione + H2O (R02782, EC 4.2.1.44). Catalysed by inosose dehydratase: BC359_10190, BC359_15680.
* 3D-3,5/4-Trihydroxycyclohexane-1,2-dione <=> 5-Deoxy-D-glucuronate. 3D-3,5/4-Trihydroxycyclohexane-1,2-dione + H2O <=> 5-Deoxy-D-glucuronate (R08603, EC 3.7.1.22). Catalysed by 3D-(3,5/4)-trihydroxycyclohexane-1,2-dione acylhydrolase (decyclizing): BC359_15685.
* 5-Deoxy-D-glucuronate <=> 2-Deoxy-5-keto-D-gluconic acid (R08503, EC 5.3.1.30). Catalysed by 5-deoxy-glucuronate isomerase: BC359_15675.
* Links Menaquinol and Menaquinone. 2 Menaquinol + Oxygen + n H+ <=> 2 Menaquinone + 2 H2O + n H+ (R09492, EC 7.1.1.5). Catalysed by cytochrome aa3-600 menaquinol oxidase subunit II: BC359_09195; cytochrome aa3-600 menaquinol oxidase subunit I: BC359_09200; cytochrome aa3-600 menaquinol oxidase subunit III: BC359_09205; cytochrome aa3-600 menaquinol oxidase subunit IV: BC359_09210.
* Menaquinone <=> Menaquinol. Menaquinone + H+ + NADH <=> Menaquinol + NAD+ (R02964, EC 1.6.5.2). Catalysed by NAD(P)H dehydrogenase (quinone): BC359_13550; NAD(P)H dehydrogenase (quinone): BC359_15350.
* 2-Polyprenyl-6-methoxy-1,4-benzoquinone <=> 2-Polyprenyl-3-methyl-6-methoxy-1,4-benzoquinone. 2-Polyprenyl-6-methoxy-1,4-benzoquinone + S-Adenosyl-L-methionine <=> 2-Polyprenyl-3-methyl-6-methoxy-1,4-benzoquinone + S-Adenosyl-L-homocysteine (R08774). Catalysed by demethylmenaquinone methyltransferase / 2-methoxy-6-polyprenyl-1,4-benzoquinol methylase: BC359_06090.
* Links Ubiquinol and Ubiquinone. 2 Ubiquinol + Oxygen + 4 H+ <=> 2 Ubiquinone + 2 H2O + 4 H+ (R11325, EC 7.1.1.7). Catalysed by cytochrome bd ubiquinol oxidase subunit I: BC359_03345, BC359_07460, BC359_15055; cytochrome bd ubiquinol oxidase subunit II: BC359_03340, BC359_07455, BC359_15050.
* L-Homocysteine <=> Hydrogen sulfide. L-Homocysteine + H2O <=> Hydrogen sulfide + Ammonia + 2-Oxobutanoate (R01283, EC 4.4.1.2). Catalysed by cystathionine gamma-lyase / homocysteine desulfhydrase: BC359_04745.
* meso-2,6-Diaminoheptanedioate <=> UDP-N-acetylmuramoyl-L-alanyl-gamma-D-glutamyl-meso-2,6-diaminopimelate. ATP + UDP-N-acetylmuramoyl-L-alanyl-D-glutamate + meso-2,6-Diaminoheptanedioate <=> ADP + Orthophosphate + UDP-N-acetylmuramoyl-L-alanyl-gamma-D-glutamyl-meso-2,6-diaminopimelate (R02788, EC 6.3.2.13). Catalysed by UDP-N-acetylmuramoyl-L-alanyl-D-glutamate--2,6-diaminopimelate ligase: BC359_06335, BC359_08935.
* UDP-N-acetylmuramoyl-L-alanyl-gamma-D-glutamyl-meso-2,6-diaminopimelate <=> UDP-N-acetylmuramoyl-L-alanyl-D-glutamyl-6-carboxy-L-lysyl-D-alanyl-D-alanine. ATP + UDP-N-acetylmuramoyl-L-alanyl-gamma-D-glutamyl-meso-2,6-diaminopimelate + D-Alanyl-D-alanine <=> ADP + Orthophosphate + UDP-N-acetylmuramoyl-L-alanyl-D-glutamyl-6-carboxy-L-lysyl-D-alanyl-D-alanine (R04617, EC 6.3.2.10). Catalysed by UDP-N-acetylmuramoyl-tripeptide--D-alanyl-D-alanine ligase: BC359_19990.
* UDP-N-acetylmuramoyl-L-alanyl-D-glutamyl-6-carboxy-L-lysyl-D-alanyl-D-alanine <=> Undecaprenyl-diphospho-N-acetylmuramoyl-L-alanyl-D-glutamyl-meso-2,6-diaminopimeloyl-D-alanyl-D-alanine. UDP-N-acetylmuramoyl-L-alanyl-D-glutamyl-6-carboxy-L-lysyl-D-alanyl-D-alanine + di-trans,poly-cis-Undecaprenyl phosphate <=> UMP + Undecaprenyl-diphospho-N-acetylmuramoyl-L-alanyl-D-glutamyl-meso-2,6-diaminopimeloyl-D-alanyl-D-alanine (R05630, EC 2.7.8.13). Catalysed by phospho-N-acetylmuramoyl-pentapeptide-transferase: BC359_06340.
* Sucrose <=> D-Glucose + D-Fructose. Sucrose + H2O <=> D-Fructose + D-Glucose (R00801, EC 3.2.1.20, 3.2.1.26). Catalysed by alpha-glucosidase: BC359_13810; beta-fructofuranosidase: BC359_08795.
* D-Glucose <=> Sucrose. D-Glucose + Levan <=> Sucrose + Levan (R05140, EC 2.4.1.10). Catalysed by levansucrase: BC359_01540.
* alpha,alpha'-Trehalose 6-phosphate <=> D-Glucose. H2O + alpha,alpha'-Trehalose 6-phosphate <=> D-Glucose + D-Glucose 6-phosphate (R00837, EC 3.2.1.93). Catalysed by trehalose-6-phosphate hydrolase: BC359_15975.
* D-Glucuronolactone <=> D-Glucarate. D-Glucuronolactone + NAD+ + 2 H2O <=> D-Glucarate + NADH + H+ (R02957, EC 1.2.1.3). Catalysed by aldehyde dehydrogenase (NAD+): BC359_12665, BC359_13045.
* O-Succinyl-L-homoserine <=> 2-Oxobutanoate. O-Succinyl-L-homoserine + H2O <=> 2-Oxobutanoate + Succinate + Ammonia (R00999, EC 2.5.1.48). Catalysed by cystathionine gamma-synthase: BC359_13975.
* O-Succinyl-L-homoserine <=> L-Homocysteine. O-Succinyl-L-homoserine + Hydrogen sulfide <=> L-Homocysteine + Succinate (R01288, EC 2.5.1.48). Catalysed by cystathionine gamma-synthase: BC359_13975.
* Adenosyl cobyrinate hexaamide <=> Adenosyl cobinamide. Adenosyl cobyrinate hexaamide + (R)-1-Aminopropan-2-ol <=> Adenosyl cobinamide + H2O (R05226, EC 3.5.1.90). Catalysed by adenosylcobinamide hydrolase: BC359_13235.
* Indole-3-acetaldehyde <=> Indole-3-acetate. Indole-3-acetaldehyde + NAD+ + H2O <=> Indole-3-acetate + NADH + H+ (R02678, EC 1.2.1.3). Catalysed by aldehyde dehydrogenase (NAD+): BC359_12665, BC359_13045.
* (Indol-3-yl)acetamide <=> Indole-3-acetate. (Indol-3-yl)acetamide + H2O <=> Indole-3-acetate + Ammonia (R03096, EC 3.5.1.4). Catalysed by amidase: BC359_15745.
* 3-Indoleacetonitrile <=> Indole-3-acetate. 3-Indoleacetonitrile + 2 H2O <=> Indole-3-acetate + Ammonia (R03093, EC 3.5.5.1). Catalysed by nitrilase: BC359_07360, BC359_18825.
* 3-Hydroxyanthranilate <=> Cinnavalininate. 2 3-Hydroxyanthranilate + 4 Oxygen <=> Cinnavalininate + 2 Superoxide + 2 Hydrogen peroxide + 2 H+ (R02670, EC 1.11.1.6). Catalysed by catalase: BC359_09505, BC359_15620.
* Nicotinate D-ribonucleotide <=> Nicotinate. Nicotinate D-ribonucleotide + Diphosphate + ADP + Orthophosphate <=> Nicotinate + 5-Phospho-alpha-D-ribose 1-diphosphate + ATP + H2O + H+ (R01724, EC 6.3.4.21). Catalysed by nicotinate phosphoribosyltransferase: BC359_12340, BC359_14850.
* Nicotinate D-ribonucleotide <=> Nicotinate D-ribonucleoside. Nicotinate D-ribonucleotide + H2O <=> Nicotinate D-ribonucleoside + Orthophosphate (R03346, EC 3.1.3.5). Catalysed by 5'-nucleotidase: BC359_15035; 2',3'-cyclic-nucleotide 2'-phosphodiesterase / 3'-nucleotidase / 5'-nucleotidase: BC359_12035.
* Nicotinate D-ribonucleoside <=> Nicotinate. Nicotinate D-ribonucleoside + Orthophosphate <=> Nicotinate + alpha-D-Ribose 1-phosphate + H+ (R02295, EC 2.4.2.1). Catalysed by purine-nucleoside phosphorylase: BC359_05765; purine-nucleoside phosphorylase: BC359_07940.
* NAD+ <=> NADP+. ATP + NAD+ <=> ADP + NADP+ (R00104, EC 2.7.1.23). Catalysed by NAD+ kinase: BC359_03735, BC359_16715.
* NAD+ <=> Nicotinamide. NAD+ + Histone N6-acetyl-L-lysine + H2O <=> Nicotinamide + Histone-L-lysine + O-Acetyl-ADP-ribose + H+ (R10633, EC 2.3.1.286). Catalysed by NAD-dependent protein deacetylase/lipoamidase: BC359_08100.
* NAD+ <=> Nicotinamide. NAD+ + Protein N6-acetyl-L-lysine + H2O <=> Nicotinamide + Protein lysine + O-Acetyl-ADP-ribose + H+ (R10634, EC 2.3.1.286). Catalysed by NAD-dependent protein deacetylase/lipoamidase: BC359_08100.
* dGDP <=> dGTP. dGTP + Pyruvate <=> dGDP + Phosphoenolpyruvate (R01858, EC 2.7.1.40). Catalysed by pyruvate kinase: BC359_03865.
* dGDP <=> dGMP. ATP + dGMP <=> ADP + dGDP (R02090, EC 2.7.4.8). Catalysed by guanylate kinase: BC359_06515.
* dCDP <=> dCMP. ATP + dCMP <=> ADP + dCDP (R01665, EC 2.7.4.25). Catalysed by CMP/dCMP kinase: BC359_06010.
* 4-Methyl-2-oxopentanoate <=> L-Leucine. L-Leucine + H2O + NAD+ <=> 4-Methyl-2-oxopentanoate + Ammonia + NADH + H+ (R01088, EC 1.4.1.9). Catalysed by leucine dehydrogenase: BC359_05535.
* Links Enzyme N6-(lipoyl)lysine + 4-Methyl-2-oxopentanoate and [Dihydrolipoyllysine-residue (2-methylpropanoyl)transferase] S-(3-methylbutanoyl)dihydrolipoyllysine. 4-Methyl-2-oxopentanoate + Enzyme N6-(lipoyl)lysine <=> [Dihydrolipoyllysine-residue (2-methylpropanoyl)transferase] S-(3-methylbutanoyl)dihydrolipoyllysine + CO2 (R01702, EC 1.2.4.4). Catalysed by 2-oxoisovalerate dehydrogenase E1 component subunit alpha: BC359_05550; 2-oxoisovalerate dehydrogenase E1 component subunit beta: BC359_05555.
* L-Alanine <=> Pyruvate. L-Alanine + NAD+ + H2O <=> Pyruvate + Ammonia + NADH + H+ (R00396, EC 1.4.1.1). Catalysed by alanine dehydrogenase: BC359_01640, BC359_03795.
* L-Alanine <=> D-Alanine (R00401, EC 5.1.1.1). Catalysed by alanine racemase: BC359_19960.
* 2,3-Dihydroxytoluene <=> 2-Hydroxy-6-keto-2,4-heptadienoate. 2,3-Dihydroxytoluene + Oxygen <=> 2-Hydroxy-6-keto-2,4-heptadienoate (R04089, EC 1.13.11.2). Catalysed by catechol 2,3-dioxygenase: BC359_08145.
* N(omega)-Hydroxyarginine <=> Nitric oxide. 2 N(omega)-Hydroxyarginine + Reduced flavodoxin + 2 Oxygen <=> 2 L-Citrulline + 2 Nitric oxide + Oxidized flavodoxin + 2 H2O (R11713, EC 1.14.14.47). Catalysed by nitric-oxide synthase, bacterial: BC359_19175.
* 4-Guanidinobutanamide <=> 4-Guanidinobutanoate. 4-Guanidinobutanamide + H2O <=> 4-Guanidinobutanoate + Ammonia (R03180, EC 3.5.1.4). Catalysed by amidase: BC359_15745.
* D-Arginine <=> 5-Guanidino-2-oxopentanoate. D-Arginine + 2-Oxo acid <=> 5-Guanidino-2-oxopentanoate + D-Amino acid (R02924, EC 2.6.1.21). Catalysed by D-alanine transaminase: BC359_07890.
* L-Arginine <=> N(omega)-Hydroxyarginine. 2 L-Arginine + 2 Reduced flavodoxin + 2 Oxygen <=> 2 N(omega)-Hydroxyarginine + 2 Oxidized flavodoxin + 2 H2O (R11712, EC 1.14.14.47). Catalysed by nitric-oxide synthase, bacterial: BC359_19175.
* L-Citrulline <=> L-Arginine. 2 L-Arginine + 3 Reduced flavodoxin + 4 Oxygen <=> 2 L-Citrulline + 2 Nitric oxide + 3 Oxidized flavodoxin + 4 H2O (R11711, EC 1.14.14.47). Catalysed by nitric-oxide synthase, bacterial: BC359_19175.
* Indole <=> L-Tryptophan. L-Serine + Indole <=> L-Tryptophan + H2O (R00674, EC 4.2.1.20). Catalysed by tryptophan synthase alpha chain: BC359_06145; tryptophan synthase beta chain: BC359_06140.
* Pyridoxamine phosphate <=> Pyridoxamine. ATP + Pyridoxamine <=> ADP + Pyridoxamine phosphate (R02493, EC 2.7.1.35). Catalysed by pyridoxine kinase: BC359_01635.
* D-Glucono-1,5-lactone <=> beta-D-Glucose. beta-D-Glucose + NAD+ <=> D-Glucono-1,5-lactone + NADH + H+ (R01520, EC 1.1.1.47). Catalysed by glucose 1-dehydrogenase: BC359_14435.
* D-Glucono-1,5-lactone <=> beta-D-Glucose. beta-D-Glucose + NADP+ <=> D-Glucono-1,5-lactone + NADPH + H+ (R01521, EC 1.1.1.47). Catalysed by glucose 1-dehydrogenase: BC359_14435.
* D-Gluconic acid <=> 6-Phospho-D-gluconate. ATP + D-Gluconic acid <=> ADP + 6-Phospho-D-gluconate (R01737, EC 2.7.1.12). Catalysed by gluconokinase: BC359_16570.
* O-Phospho-L-serine <=> L-Cysteine. O-Phospho-L-serine + Hydrogen sulfide <=> L-Cysteine + Orthophosphate (R07274, EC 2.5.1.47). Catalysed by cysteine synthase: BC359_00525, BC359_03535.
* Thiamine <=> 5-(2-Hydroxyethyl)-4-methylthiazole + 4-Amino-5-hydroxymethyl-2-methylpyrimidine. Thiamine + H2O <=> 4-Amino-5-hydroxymethyl-2-methylpyrimidine + 5-(2-Hydroxyethyl)-4-methylthiazole + H+ (R02133, EC 3.5.99.2). Catalysed by thiaminase (transcriptional activator TenA): BC359_12660, BC359_16210.
* N-Formyl-4-amino-5-aminomethyl-2-methylpyrimidine <=> 4-Amino-5-aminomethyl-2-methylpyrimidine. N-Formyl-4-amino-5-aminomethyl-2-methylpyrimidine + H2O <=> 4-Amino-5-aminomethyl-2-methylpyrimidine + Formate (R11313, EC 3.5.1.-). Catalysed by formylaminopyrimidine deformylase: BC359_16215.
* 4-Amino-5-aminomethyl-2-methylpyrimidine <=> 4-Amino-5-hydroxymethyl-2-methylpyrimidine. 4-Amino-5-aminomethyl-2-methylpyrimidine + H2O <=> 4-Amino-5-hydroxymethyl-2-methylpyrimidine + Ammonia (R09993, EC 3.5.99.2). Catalysed by thiaminase (transcriptional activator TenA): BC359_12660, BC359_16210.
* Thymidine <=> dTMP. ATP + Thymidine <=> ADP + dTMP (R01567, EC 2.7.1.21). Catalysed by thymidine kinase: BC359_01860.
* dTTP <=> dTMP. dTTP + H2O <=> dTMP + Diphosphate (R11323, EC 3.6.1.-). Catalysed by nucleoside triphosphate pyrophosphatase: BC359_04385.
* Thymidine <=> dTMP. dTMP + H2O <=> Thymidine + Orthophosphate (R01569, EC 3.1.3.5). Catalysed by 5'-nucleotidase: BC359_15035; 2',3'-cyclic-nucleotide 2'-phosphodiesterase / 3'-nucleotidase / 5'-nucleotidase: BC359_12035.
* 7,8-Diaminononanoate <=> 8-Amino-7-(carboxyamino)nonanoate. 7,8-Diaminononanoate + CO2 <=> 8-Amino-7-(carboxyamino)nonanoate (R12933, EC 6.3.3.3). Catalysed by dethiobiotin synthetase: BC359_10255.
* 3-Hydroxypimeloyl-CoA <=> 3-Oxopimeloyl-CoA. 3-Hydroxypimeloyl-CoA + NAD+ <=> 3-Oxopimeloyl-CoA + NADH + H+ (R05305, EC 1.1.1.35). Catalysed by 3-hydroxyacyl-CoA dehydrogenase: BC359_02600.
* 3-Oxopimeloyl-CoA <=> Glutaryl-CoA. 3-Oxopimeloyl-CoA + CoA <=> Glutaryl-CoA + Acetyl-CoA (R05586, EC 2.3.1.16). Catalysed by acetyl-CoA acyltransferase: BC359_02605.
* Biotin <=> Biotinyl-5'-AMP. ATP + Biotin <=> Diphosphate + Biotinyl-5'-AMP (R01074, EC 6.3.4.15). Catalysed by BirA family transcriptional regulator, biotin operon repressor / biotin---[acetyl-CoA-carboxylase] ligase: BC359_14085.
* Biotinyl-5'-AMP <=> Holo-[carboxylase]. Biotinyl-5'-AMP + Apo-[carboxylase] <=> AMP + Holo-[carboxylase] (R05145, EC 6.3.4.15). Catalysed by BirA family transcriptional regulator, biotin operon repressor / biotin---[acetyl-CoA-carboxylase] ligase: BC359_14085.
* Allantoate <=> (S)-Ureidoglycine. Allantoate + H2O <=> (S)-Ureidoglycine + Ammonia + CO2 (R02423, EC 3.5.3.9). Catalysed by allantoate deiminase: BC359_07365.
* Urea <=> HCO3-. Urea + 2 H2O <=> HCO3- + 2 Ammonia (R13420, EC 3.5.1.5). Catalysed by urease subunit alpha: BC359_09780; urease subunit beta: BC359_09775; urease subunit gamma: BC359_09770.
* HCO3- <=> CO2. HCO3- + H+ <=> CO2 + H2O (R10092, EC 4.2.1.1). Catalysed by carbonic anhydrase: BC359_03365.
* (S)-Ureidoglycine <=> Glycine. (S)-Ureidoglycine + Glyoxylate <=> Glycine + Oxalureate (R10908, EC 2.6.1.112). Catalysed by (S)-ureidoglycine---glyoxylate transaminase: BC359_09535.
* Starch <=> Dextrin. Starch <=> Dextrin + Maltose (R02112, EC 3.2.1.1, 3.2.1.133, 3.2.1.2). Catalysed by alpha-amylase: BC359_01555, BC359_19050; beta-amylase: BC359_08500, BC359_19205; cyclomaltodextrinase / maltogenic alpha-amylase / neopullulanase: BC359_13345.
* Cyclomaltodextrin <=> Maltodextrin. Cyclomaltodextrin + H2O <=> Maltodextrin (R03122, EC 3.2.1.54). Catalysed by cyclomaltodextrinase / maltogenic alpha-amylase / neopullulanase: BC359_13345.
* Maltodextrin <=> Maltose. Maltodextrin + H2O <=> Maltose (R11262, EC 3.2.1.1, 3.2.1.133, 3.2.1.2). Catalysed by alpha-amylase: BC359_01555, BC359_19050; beta-amylase: BC359_08500, BC359_19205; cyclomaltodextrinase / maltogenic alpha-amylase / neopullulanase: BC359_13345.
* Maltose <=> D-Glucose. Maltose + H2O <=> 2 D-Glucose (R00028, EC 3.2.1.20). Catalysed by alpha-glucosidase: BC359_13810.
* S-Adenosyl-L-homocysteine <=> S-Inosyl-L-homocysteine. S-Adenosyl-L-homocysteine + H2O <=> S-Inosyl-L-homocysteine + Ammonia (R00193, EC 3.5.4.28). Catalysed by 5-methylthioadenosine/S-adenosylhomocysteine deaminase: BC359_16005.
* Tetrahydrobiopterin <=> 7,8-Dihydrobiopterin. Tetrahydrobiopterin + NADP+ <=> 7,8-Dihydrobiopterin + NADPH + H+ (R11765, EC 1.5.1.3). Catalysed by dihydrofolate reductase: BC359_07770.
* L-2,4-Diaminobutanoate <=> 1,3-Diaminopropane. L-2,4-Diaminobutanoate <=> 1,3-Diaminopropane + CO2 (R07650, EC 4.1.1.86). Catalysed by L-2,4-diaminobutyrate decarboxylase: BC359_07725.
* Reduced FMN <=> FMN. Reduced FMN + NADP+ <=> FMN + NADPH + H+ (R05706, EC 1.5.1.38). Catalysed by FMN reductase (NADPH): BC359_09735.
* S-(Hydroxymethyl)glutathione <=> S-Formylglutathione. S-(Hydroxymethyl)glutathione + NAD+ <=> S-Formylglutathione + NADH + H+ (R06983, EC 1.1.1.284). Catalysed by S-(hydroxymethyl)glutathione dehydrogenase / alcohol dehydrogenase: BC359_15065, BC359_15365.
* 5-Oxoproline <=> L-Glutamate. ATP + 5-Oxoproline + 2 H2O <=> ADP + Orthophosphate + L-Glutamate (R00251, EC 3.5.2.9). Catalysed by 5-oxoprolinase (ATP-hydrolysing) subunit A: BC359_11510, BC359_15955.
* Propanoate <=> Propanoyl-CoA. ATP + Propanoate + CoA <=> AMP + Diphosphate + Propanoyl-CoA (R00925, EC 6.2.1.1). Catalysed by acetyl-CoA synthetase: BC359_03670, BC359_11395.
* Propanoate <=> Propanoyl phosphate. ATP + Propanoate <=> ADP + Propanoyl phosphate (R01353, EC 2.7.2.1). Catalysed by acetate kinase: BC359_03770.
* D-Tagatose 6-phosphate <=> D-Tagatose 1,6-bisphosphate. D-Tagatose 6-phosphate + ATP <=> D-Tagatose 1,6-bisphosphate + ADP (R03236, EC 2.7.1.11). Catalysed by 6-phosphofructokinase 1: BC359_08090.
* D-Tagatose 1,6-bisphosphate <=> D-Glyceraldehyde 3-phosphate. D-Tagatose 1,6-bisphosphate <=> Glycerone phosphate + D-Glyceraldehyde 3-phosphate (R01069, EC 4.1.2.40). Catalysed by tagatose 1,6-diphosphate aldolase GatY/KbaY: BC359_18775.
* D-Tagatose 6-phosphate <=> D-Tagatose 1,6-bisphosphate. CTP + D-Tagatose 6-phosphate <=> CDP + D-Tagatose 1,6-bisphosphate (R03237, EC 2.7.1.11). Catalysed by 6-phosphofructokinase 1: BC359_08090.
* D-Tagatose 6-phosphate <=> D-Tagatose 1,6-bisphosphate. UTP + D-Tagatose 6-phosphate <=> UDP + D-Tagatose 1,6-bisphosphate (R03238, EC 2.7.1.11). Catalysed by 6-phosphofructokinase 1: BC359_08090.
* D-Tagatose 6-phosphate <=> D-Tagatose 1,6-bisphosphate. ITP + D-Tagatose 6-phosphate <=> IDP + D-Tagatose 1,6-bisphosphate (R03239, EC 2.7.1.11). Catalysed by 6-phosphofructokinase 1: BC359_08090.
* myo-Inositol 4-phosphate <=> myo-Inositol. myo-Inositol 4-phosphate + H2O <=> myo-Inositol + Orthophosphate (R01186, EC 3.1.3.25). Catalysed by myo-inositol-1(or 4)-monophosphatase: BC359_14240.
* 4-Aminobutyraldehyde <=> 4-Aminobutanoate. 4-Aminobutyraldehyde + NADP+ + H2O <=> 4-Aminobutanoate + NADPH + H+ (R01986, EC 1.2.1.3). Catalysed by aldehyde dehydrogenase (NAD+): BC359_12665, BC359_13045.
* 4-Aminobutyraldehyde <=> 4-Aminobutanoate. 4-Aminobutyraldehyde + NAD+ + H2O <=> 4-Aminobutanoate + NADH + H+ (R02549, EC 1.2.1.3). Catalysed by aldehyde dehydrogenase (NAD+): BC359_12665, BC359_13045.
* 3,4-Dihydroxymandelaldehyde <=> 3,4-Dihydroxyphenylethyleneglycol. 3,4-Dihydroxyphenylethyleneglycol + NAD+ <=> 3,4-Dihydroxymandelaldehyde + NADH + H+ (R04880, EC 1.1.1.1). Catalysed by S-(hydroxymethyl)glutathione dehydrogenase / alcohol dehydrogenase: BC359_15065, BC359_15365.
* Creatinine <=> Creatine. Creatinine + H2O <=> Creatine (R01884, EC 3.5.2.10). Catalysed by creatinine amidohydrolase: BC359_11915.
* Creatinine <=> N-Methylhydantoin. Creatinine + H2O <=> N-Methylhydantoin + Ammonia (R02922, EC 3.5.4.21). Catalysed by cytosine/creatinine deaminase: BC359_15915.

This pathway is Metabolic pathways - Priestia flexa.
KEGG pathway bfx01100
